Two-component system - Blattabacterium sp. (Blattella germanica) Bge
KEGG pathway bbl02020
Organism: Blattabacterium sp. (Blattella germanica) Bge (Prokaryotes > Bacteria > Bacteroidota > Blattabacterium)
Projected from a reference pathway through KEGG orthologs, so not all of it need apply to this organism.
Class: Environmental Information Processing > Signal transduction

## Genes
BLBBGE_396: serine protease [K04771; EC 3.4.21.107]
rpoN (BLBBGE_117): RNA polymerase sigma-54 factor [K03092]
BLBBGE_416: cbb3-type cytochrome c oxidase subunit I + II [K15862; EC 7.1.1.9]
ccoP (BLBBGE_414): cbb3-type cytochrome c oxidase ccoP subunit III [K00406]
